One subsystem of SRR9220282.asm1 (Gibbons-Lab/2021_microbiome_course_data), a genome-scale metabolic model of an organism or community that the file does not name: 6 reactions and 12 genes.
The model file names no subsystems; reactions are grouped by the subsystem or pathway that their identifiers have in BiGG, VMH, KEGG or MetaCyc, so a group may be only a fragment of its pathway.

- Aminoacetone + H2O + O2 → Hydrogen peroxide + Methylglyoxal + Ammonium in the cytosol. Aminoacetone:oxygen oxidoreductase(deaminating)(flavin-containing) (EC 1.4.3.21, 1.4.3.4, 1.4.3.6), encoded by k141_33_47. Rhea 28186, 28187; KEGG R02529; MetaNetX MNXR95149.
- H+ + Methylglyoxal + NADPH → Acetol cytosol + NADP+ in the cytosol. Aldose reductase (methylglyoxal) (EC 1.1.1.-), encoded by k141_39_60 or k141_65_43 or k141_72_23 or k141_78_66 or k141_84_15 or k141_85_108. Rhea 27986, 27987; KEGG R02528; MetaNetX MNXR95788.
- H+ + Methylglyoxal + NADH → D-Lactaldehyde + NAD+ in the cytosol. D-Lactaldehyde:NAD+ 1-oxidoreductase (EC 1.1.1.78, 1.1.1.79), encoded by k141_33_27 or k141_65_43. Rhea 24528, 24529; KEGG R02527; MetaNetX MNXR101008.
- H+ + D-Lactaldehyde + NADH ⇌ (R)-Propane-1,2-diol + NAD+ in the cytosol. Lacaldehyde reductase (R-propane-1,2-diol forming) (EC 1.1.1.77), encoded by k141_78_7. Rhea 23872, 23873; KEGG R03080; MetaNetX MNXR95713.
- Reduced glutathione + Methylglyoxal → (R)-S-Lactoylglutathione in the cytosol. Lactoylglutathione lyase (EC 4.4.1.5), encoded by k141_3_9. Rhea 19069, 19070; KEGG R02530; MetaNetX MNXR100355.
- Dihydroxyacetone phosphate → Methylglyoxal + Phosphate in the cytosol. Methylglyoxal synthase (EC 4.2.3.3), encoded by k141_34_12 or k141_65_47 (can also be spontaneous). Rhea 17937, 17938; KEGG R01016; MetaNetX MNXR101551.

Subsystem: Methylglyoxal Metabolism